One subsystem of AraGEM2010_copy (LucianaMartins26/DielModels), a genome-scale metabolic model of Arabidopsis thaliana: 38 reactions and 28 genes.
The model file names no subsystems; reactions are grouped by the subsystem or pathway that their identifiers have in BiGG, VMH, KEGG or MetaCyc, so a group may be only a fragment of its pathway.

1. prephenate dehydratase family protein
   L-Arogenate => CO2_c + H2O_c + L-Phenylalanine  (c_Day)

2. prephenate dehydratase family protein
   Prephenate <=> CO2_c + H2O_c + Phenylpyruvate  (c_Day)

3. 2-dehydro-3-deoxyphosphoheptonate aldolase, putative / 3-deoxy-D-arabino-heptulosonate 7-phosphate synthase, putative / DAHP synthetase, putative
   D-Erythrose 4-phosphate + H2O_c + Phosphoenolpyruvate_c => 2-Dehydro-3-deoxy-D-arabino-heptonate 7-phosphate + Orthophosphate_c  (c_Day)
   Genes: AT1G22410 or DHS2 [AT4G33510] or DHS1 [AT4G39980]

4. 3-dehydroquinate synthase, putative
   2-Dehydro-3-deoxy-D-arabino-heptonate 7-phosphate => 3-Dehydroquinate + Orthophosphate_c  (c_Day)
   Genes: AT5G66120

5. enolase, putative
   3-Dehydroquinate <=> 3-Dehydroshikimate + H2O_c  (c_Day)
   Genes: ENO1 [AT1G74030] or LOS2 [AT2G36530] or MEE32 [AT3G06350]

6. shikimate:NAD+ 3-oxidoreductase
   NAD+ + Shikimate <=> 3-Dehydroshikimate + H+_c + NADH  (c_Day)

7. EMB3004,MEE32 (EMBRYO DEFECTIVE 3004), 3-dehydroquinate dehydratase, NADP binding , binding , catalytic, shikimate 5-dehydrogenase
   NADP+ + Shikimate <=> 3-Dehydroshikimate + H+_c + NADPH  (c_Day)
   Genes: MEE32 [AT3G06350]

8. 3-phosphoshikimate 1-carboxyvinyltransferase, putative / 5-enolpyruvylshikimate-3-phosphate, putative / EPSP synthase, putative
   Phosphoenolpyruvate_c + Shikimate 3-phosphate <=> 5-O-(1-Carboxyvinyl)-3-phosphoshikimate + Orthophosphate_c  (c_Day)
   Genes: AT1G48860 or AT2G45300

9. chorismate synthase, putative / 5-enolpyruvylshikimate-3-phosphate phospholyase, putative
   5-O-(1-Carboxyvinyl)-3-phosphoshikimate => Chorismate + Orthophosphate_c  (c_Day)
   Genes: EMB1144 [AT1G48850]

10. anthranilate synthase beta subunit, putative
   Chorismate + NH3_c => Anthranilate + H2O_c + Pyruvate_c  (c_Day)
   Genes: AT1G24807 or AT1G24909 or ASB1 [AT1G25220] or ASA2 [AT2G29690] or AT3G55870 or ASA1 [AT5G05730] or AT5G57890

11. anthranilate phosphoribosyltransferase
   N-(5-Phospho-D-ribosyl)anthranilate + Pyrophosphate_c <=> 5-Phospho-alpha-D-ribose 1-diphosphate + Anthranilate  (c_Day)
   Genes: TRP1 [AT5G17990]

12. anthranilate synthase beta subunit, putative
   Chorismate + L-Glutamine_c => Anthranilate + L-Glutamate_c + Pyruvate_c  (c_Day)
   Genes: AT1G24807 or AT1G24909 or ASB1 [AT1G25220] or ASA2 [AT2G29690] or AT3G55870 or ASA1 [AT5G05730] or AT5G57890

13. chorismate mutase, putative
   Chorismate <=> Prephenate  (c_Day)
   Genes: CM3 [AT1G69370] or CM1 [AT3G29200] or CM2 [AT5G10870]

14. Prephenate hydro-lyase (decarboxylating)
   Prephenate => CO2_c + H2O_c + Phenylpyruvate  (c_Day)

15. Prephenate:NAD+ oxidoreductase(decarboxylating)
   NAD+ + Prephenate => 3-(4-Hydroxyphenyl)pyruvate + CO2_c + H+_c + NADH  (c_Day)

16. shikimate kinase, putative
   ATP_c + Shikimate => ADP_c + Shikimate 3-phosphate  (c_Day)
   Genes: SK1 [AT2G21940] or SK2 [AT4G39540]

17. N-(5-Phospho-beta-D-ribosyl)anthranilate ketol-isomerase
   N-(5-Phospho-D-ribosyl)anthranilate => 1-(2-Carboxyphenylamino)-1'-deoxy-D-ribulose 5'-phosphate  (c_Day)
   Genes: PAI1 [AT1G07780] or PAI3 [AT1G29410] or PAI2 [AT5G05590]

18. indole-3-glycerol phosphate synthase (IGPS)
   1-(2-Carboxyphenylamino)-1'-deoxy-D-ribulose 5'-phosphate => CO2_c + H2O_c + Indoleglycerol phosphate  (c_Day)
   Genes: AT2G04400 or AT5G48220

19. tryptophan synthase, alpha subunit, putative
   Indoleglycerol phosphate <=> Indole + (2R)-2-Hydroxy-3-(phosphonooxy)-propanal_c  (c_Day)

20. prephenate dehydratase family protein
   L-Arogenate => CO2_c + H2O_c + L-Phenylalanine  (c_Night)

21. prephenate dehydratase family protein
   Prephenate <=> CO2_c + H2O_c + Phenylpyruvate  (c_Night)

22. 2-dehydro-3-deoxyphosphoheptonate aldolase, putative / 3-deoxy-D-arabino-heptulosonate 7-phosphate synthase, putative / DAHP synthetase, putative
   D-Erythrose 4-phosphate + H2O_c + Phosphoenolpyruvate_c => 2-Dehydro-3-deoxy-D-arabino-heptonate 7-phosphate + Orthophosphate_c  (c_Night)
   Genes: AT1G22410 or DHS2 [AT4G33510] or DHS1 [AT4G39980]

23. 3-dehydroquinate synthase, putative
   2-Dehydro-3-deoxy-D-arabino-heptonate 7-phosphate => 3-Dehydroquinate + Orthophosphate_c  (c_Night)
   Genes: AT5G66120

24. enolase, putative
   3-Dehydroquinate <=> 3-Dehydroshikimate + H2O_c  (c_Night)
   Genes: ENO1 [AT1G74030] or LOS2 [AT2G36530] or MEE32 [AT3G06350]

25. shikimate:NAD+ 3-oxidoreductase
   NAD+ + Shikimate <=> 3-Dehydroshikimate + H+_c + NADH  (c_Night)

26. EMB3004,MEE32 (EMBRYO DEFECTIVE 3004), 3-dehydroquinate dehydratase, NADP binding , binding , catalytic, shikimate 5-dehydrogenase
   NADP+ + Shikimate <=> 3-Dehydroshikimate + H+_c + NADPH  (c_Night)
   Genes: MEE32 [AT3G06350]

27. 3-phosphoshikimate 1-carboxyvinyltransferase, putative / 5-enolpyruvylshikimate-3-phosphate, putative / EPSP synthase, putative
   Phosphoenolpyruvate_c + Shikimate 3-phosphate <=> 5-O-(1-Carboxyvinyl)-3-phosphoshikimate + Orthophosphate_c  (c_Night)
   Genes: AT1G48860 or AT2G45300

28. chorismate synthase, putative / 5-enolpyruvylshikimate-3-phosphate phospholyase, putative
   5-O-(1-Carboxyvinyl)-3-phosphoshikimate => Chorismate + Orthophosphate_c  (c_Night)
   Genes: EMB1144 [AT1G48850]

29. anthranilate synthase beta subunit, putative
   Chorismate + NH3_c => Anthranilate + H2O_c + Pyruvate_c  (c_Night)
   Genes: AT1G24807 or AT1G24909 or ASB1 [AT1G25220] or ASA2 [AT2G29690] or AT3G55870 or ASA1 [AT5G05730] or AT5G57890

30. anthranilate phosphoribosyltransferase
   N-(5-Phospho-D-ribosyl)anthranilate + Pyrophosphate_c <=> 5-Phospho-alpha-D-ribose 1-diphosphate + Anthranilate  (c_Night)
   Genes: TRP1 [AT5G17990]

31. anthranilate synthase beta subunit, putative
   Chorismate + L-Glutamine_c => Anthranilate + L-Glutamate_c + Pyruvate_c  (c_Night)
   Genes: AT1G24807 or AT1G24909 or ASB1 [AT1G25220] or ASA2 [AT2G29690] or AT3G55870 or ASA1 [AT5G05730] or AT5G57890

32. chorismate mutase, putative
   Chorismate <=> Prephenate  (c_Night)
   Genes: CM3 [AT1G69370] or CM1 [AT3G29200] or CM2 [AT5G10870]

33. Prephenate hydro-lyase (decarboxylating)
   Prephenate => CO2_c + H2O_c + Phenylpyruvate  (c_Night)

34. Prephenate:NAD+ oxidoreductase(decarboxylating)
   NAD+ + Prephenate => 3-(4-Hydroxyphenyl)pyruvate + CO2_c + H+_c + NADH  (c_Night)

35. shikimate kinase, putative
   ATP_c + Shikimate => ADP_c + Shikimate 3-phosphate  (c_Night)
   Genes: SK1 [AT2G21940] or SK2 [AT4G39540]

36. N-(5-Phospho-beta-D-ribosyl)anthranilate ketol-isomerase
   N-(5-Phospho-D-ribosyl)anthranilate => 1-(2-Carboxyphenylamino)-1'-deoxy-D-ribulose 5'-phosphate  (c_Night)
   Genes: PAI1 [AT1G07780] or PAI3 [AT1G29410] or PAI2 [AT5G05590]

37. indole-3-glycerol phosphate synthase (IGPS)
   1-(2-Carboxyphenylamino)-1'-deoxy-D-ribulose 5'-phosphate => CO2_c + H2O_c + Indoleglycerol phosphate  (c_Night)
   Genes: AT2G04400 or AT5G48220

38. tryptophan synthase, alpha subunit, putative
   Indoleglycerol phosphate <=> Indole + (2R)-2-Hydroxy-3-(phosphonooxy)-propanal_c  (c_Night)

Genes: AT1G24807, AT1G24909, ASB1, ASA2, AT3G55870, ASA1, AT5G57890, TRP1, EMB1144, CM3, CM1, CM2, AT1G22410, DHS2, DHS1, SK1, SK2, AT5G66120, ENO1, LOS2, MEE32, AT1G48860, AT2G45300, AT2G04400, AT5G48220, PAI1, PAI3, PAI2

Subsystem: Phenylalanine, tyrosine and tryptophan biosynthesis